# Metabolic pathways - Burkholderia contaminans (part 4 of 11)
KEGG pathway bcon01100
Organism: Burkholderia contaminans (Prokaryotes > Bacteria > Betaproteobacteria > Burkholderia)
Derived from the reference map by orthology, which does not show that the pathway is active here.

[Pyrimidine ribonucleotide biosynthesis, UMP => UDP/UTP,CDP/CTP (module M00052, complete in this genome)]
(3) UTP <=> CTP. ATP + UTP + Ammonia <=> ADP + Orthophosphate + CTP (R00571, EC 6.3.4.2). Catalysed by CTP synthase: pyrG (NL30_12230). Alternatively: ATP + UTP + L-Glutamine + H2O <=> ADP + Orthophosphate + CTP + L-Glutamate (R00573, EC 6.3.4.2). Catalysed by CTP synthase: pyrG.
(4) CTP <=> CDP. ATP + CDP <=> ADP + CTP (R00570, EC 2.7.4.6). Catalysed by nucleoside-diphosphate kinase: NL30_13755.

[Tyrosine degradation, tyrosine => homogentisate (module M00044, complete in this genome)]
(1) L-Tyrosine <=> 3-(4-Hydroxyphenyl)pyruvate. L-Tyrosine + 2-Oxoglutarate <=> 3-(4-Hydroxyphenyl)pyruvate + L-Glutamate (R00734, EC 2.6.1.57, 2.6.1.9). Catalysed by histidinol-phosphate aminotransferase: NL30_19940, NL30_27120, NL30_34725; aromatic-amino-acid transaminase: NL30_05210, NL30_25420, NL30_25735.
(2) 3-(4-Hydroxyphenyl)pyruvate <=> Homogentisate. 3-(4-Hydroxyphenyl)pyruvate + Oxygen <=> Homogentisate + CO2 (R02521, EC 1.13.11.27). Catalysed by 4-hydroxyphenylpyruvate dioxygenase: NL30_05010, NL30_18255.
(3) Homogentisate <=> 4-Maleylacetoacetate. Homogentisate + Oxygen <=> 4-Maleylacetoacetate (R02519, EC 1.13.11.5). Catalysed by homogentisate 1,2-dioxygenase: NL30_11685.
(4) 4-Maleylacetoacetate <=> 4-Fumarylacetoacetate (R03181, EC 5.2.1.2). Catalysed by maleylacetoacetate isomerase: NL30_06235, NL30_27145.
(5) 4-Fumarylacetoacetate <=> Acetoacetate + Fumarate. Acetoacetate + Fumarate <=> 4-Fumarylacetoacetate + H2O (R01364, EC 3.7.1.2). Catalysed by fumarylacetoacetase: NL30_11680; fumarylacetoacetate (FAA) hydrolase: NL30_27655.

[Histidine degradation, histidine => N-formiminoglutamate => glutamate (module M00045, complete in this genome)]
(1) L-Histidine <=> Urocanate. L-Histidine <=> Urocanate + Ammonia (R01168, EC 4.3.1.3). Catalysed by histidine ammonia-lyase: NL30_25675, NL30_31960.
(2) Urocanate <=> 4-Imidazolone-5-propanoate. 4-Imidazolone-5-propanoate <=> Urocanate + H2O (R02914, EC 4.2.1.49). Catalysed by urocanate hydratase: NL30_25685.
(3) 4-Imidazolone-5-propanoate <=> N-Formimino-L-glutamate. 4-Imidazolone-5-propanoate + H2O <=> N-Formimino-L-glutamate (R02288, EC 3.5.2.7). Catalysed by imidazolonepropionase: NL30_25695.
(4) N-Formimino-L-glutamate <=> N-Formyl-L-glutamate. N-Formimino-L-glutamate + H2O <=> N-Formyl-L-glutamate + Ammonia (R02286, EC 3.5.3.13). Catalysed by formimidoylglutamate deiminase: NL30_25700.
(5) N-Formyl-L-glutamate <=> L-Glutamate. N-Formyl-L-glutamate + H2O <=> Formate + L-Glutamate (R00525, EC 3.5.1.68). Catalysed by N-formylglutamate deformylase: NL30_25705.

[Pantothenate biosynthesis, valine/L-aspartate => pantothenate (module M00119, complete in this genome)]
(1) L-Valine <=> 3-Methyl-2-oxobutanoic acid. Reaction R01214 (NL30_26225), as in step 5 of module M00019.
(2) 3-Methyl-2-oxobutanoic acid <=> 2-Dehydropantoate. 5,10-Methylenetetrahydrofolate + 3-Methyl-2-oxobutanoic acid + H2O <=> Tetrahydrofolate + 2-Dehydropantoate (R01226, EC 2.1.2.11). Catalysed by 3-methyl-2-oxobutanoate hydroxymethyltransferase: panB (NL30_11945), NL30_23475.
(3) 2-Dehydropantoate <=> (R)-Pantoate. (R)-Pantoate + NADP+ <=> 2-Dehydropantoate + NADPH + H+ (R02472, EC 1.1.1.169). Catalysed by 2-dehydropantoate 2-reductase: NL30_02175, NL30_13155, NL30_15695, NL30_24135, NL30_25990, NL30_34680.
(4) New starting compound: L-Aspartate <=> beta-Alanine. L-Aspartate <=> beta-Alanine + CO2 (R00489, EC 4.1.1.11). Catalysed by aspartate 1-decarboxylase: NL30_30460.
(5) (R)-Pantoate + beta-Alanine <=> Pantothenate. ATP + (R)-Pantoate + beta-Alanine <=> AMP + Diphosphate + Pantothenate (R02473, EC 6.3.2.1). Catalysed by pantoate--beta-alanine ligase: NL30_30455.

[Coenzyme A biosynthesis, pantothenate => CoA (module M00120, complete in this genome)]
(1) Pantothenate <=> D-4'-Phosphopantothenate. ATP + Pantothenate <=> ADP + D-4'-Phosphopantothenate (R03018, EC 2.7.1.33). Catalysed by type III pantothenate kinase: NL30_27620.
(2) D-4'-Phosphopantothenate <=> (R)-4'-Phosphopantothenoyl-L-cysteine. CTP + D-4'-Phosphopantothenate + L-Cysteine <=> CMP + Diphosphate + (R)-4'-Phosphopantothenoyl-L-cysteine (R04231, EC 6.3.2.5). Catalysed by phosphopantothenoylcysteine decarboxylase / phosphopantothenate---cysteine ligase: NL30_30820.
(3) (R)-4'-Phosphopantothenoyl-L-cysteine <=> Pantetheine 4'-phosphate. (R)-4'-Phosphopantothenoyl-L-cysteine <=> Pantetheine 4'-phosphate + CO2 (R03269, EC 4.1.1.36). Catalysed by phosphopantothenoylcysteine decarboxylase / phosphopantothenate---cysteine ligase: NL30_30820.
(4) Pantetheine 4'-phosphate <=> Dephospho-CoA. ATP + Pantetheine 4'-phosphate <=> Diphosphate + Dephospho-CoA (R03035, EC 2.7.7.3). Catalysed by pantetheine-phosphate adenylyltransferase: NL30_27130.
(5) Dephospho-CoA <=> CoA. ATP + Dephospho-CoA <=> ADP + CoA (R00130, EC 2.7.1.24). Catalysed by dephospho-CoA kinase: NL30_21210.

[Homoprotocatechuate degradation, homoprotocatechuate => 2-oxohept-3-enedioate (module M00533, complete in this genome)]
(1) 3,4-Dihydroxyphenylacetate <=> 2-Hydroxy-5-carboxymethylmuconate semialdehyde. 3,4-Dihydroxyphenylacetate + Oxygen <=> 2-Hydroxy-5-carboxymethylmuconate semialdehyde (R03303, EC 1.13.11.15). Catalysed by 3,4-dihydroxyphenylacetate 2,3-dioxygenase: NL30_05815.
(2) 2-Hydroxy-5-carboxymethylmuconate semialdehyde <=> 5-Carboxymethyl-2-hydroxymuconate. 2-Hydroxy-5-carboxymethylmuconate semialdehyde + NAD+ + H2O <=> 5-Carboxymethyl-2-hydroxymuconate + NADH + H+ (R04418, EC 1.2.1.60). Catalysed by 5-carboxymethyl-2-hydroxymuconic-semialdehyde dehydrogenase: NL30_05820.
(3) 5-Carboxymethyl-2-hydroxymuconate <=> 5-Carboxy-2-oxohept-3-enedioate (R04379, EC 5.3.3.10). Catalysed by 5-carboxymethyl-2-hydroxymuconate isomerase: NL30_05810, NL30_17460.
(4) 5-Carboxy-2-oxohept-3-enedioate <=> 2-Hydroxyhepta-2,4-dienedioate. 5-Carboxy-2-oxohept-3-enedioate <=> 2-Hydroxyhepta-2,4-dienedioate + CO2 (R04380, EC 4.1.1.68). Catalysed by 5-oxopent-3-ene-1,2,5-tricarboxylate decarboxylase / 2-hydroxyhepta-2,4-diene-1,7-dioate isomerase: NL30_05825, NL30_05830.
(5) 2-Hydroxyhepta-2,4-dienedioate <=> 2-Oxohept-3-enedioate. 2-Oxohept-3-enedioate <=> 2-Hydroxyhepta-2,4-dienedioate (R04134, EC 5.3.3.-). Catalysed by 5-oxopent-3-ene-1,2,5-tricarboxylate decarboxylase / 2-hydroxyhepta-2,4-diene-1,7-dioate isomerase: NL30_05825, NL30_05830.

[Galactonate degradation, De Ley-Doudoroff pathway, galactonate => glycerate-3P (module M00552, complete in this genome)]
(1) D-Galactonate <=> 2-Dehydro-3-deoxy-D-galactonate. D-Galactonate <=> 2-Dehydro-3-deoxy-D-galactonate + H2O (R03033, EC 4.2.1.6). Catalysed by galactonate dehydratase: NL30_26425.
(2) 2-Dehydro-3-deoxy-D-galactonate <=> 2-Dehydro-3-deoxy-6-phospho-D-galactonate. ATP + 2-Dehydro-3-deoxy-D-galactonate <=> ADP + 2-Dehydro-3-deoxy-6-phospho-D-galactonate (R03387, EC 2.7.1.58). Catalysed by 2-dehydro-3-deoxygalactonokinase: NL30_21005.
(3) 2-Dehydro-3-deoxy-6-phospho-D-galactonate <=> D-Glyceraldehyde 3-phosphate. 2-Dehydro-3-deoxy-6-phospho-D-galactonate <=> Pyruvate + D-Glyceraldehyde 3-phosphate (R01064, EC 4.1.2.21). Catalysed by 2-dehydro-3-deoxyphosphogalactonate aldolase: NL30_21000.
(4) D-Glyceraldehyde 3-phosphate <=> 3-Phospho-D-glyceroyl phosphate. Reaction R01061 (gapA), as in step 6 of module M00001.
(5) 3-Phospho-D-glyceroyl phosphate <=> 3-Phospho-D-glycerate. Reaction R01512 (NL30_26210), as in step 7 of module M00001.

[Arginine succinyltransferase pathway, arginine => glutamate (module M00879, complete in this genome)]
(1) L-Arginine <=> N2-Succinyl-L-arginine. Succinyl-CoA + L-Arginine <=> CoA + N2-Succinyl-L-arginine (R00832, EC 2.3.1.109). Catalysed by arginine N-succinyltransferase: NL30_09730, NL30_09735.
(2) N2-Succinyl-L-arginine <=> N2-Succinyl-L-ornithine. N2-Succinyl-L-arginine + 2 H2O <=> N2-Succinyl-L-ornithine + CO2 + 2 Ammonia (R04189, EC 3.5.3.23). Catalysed by succinylarginine dihydrolase: NL30_09720.
(3) N2-Succinyl-L-ornithine <=> N-Succinyl-L-glutamate 5-semialdehyde. N2-Succinyl-L-ornithine + 2-Oxoglutarate <=> N-Succinyl-L-glutamate 5-semialdehyde + L-Glutamate (R04217, EC 2.6.1.81). Catalysed by succinylornithine aminotransferase: NL30_09740.
(4) N-Succinyl-L-glutamate 5-semialdehyde <=> N-Succinyl-L-glutamate. N-Succinyl-L-glutamate 5-semialdehyde + NAD+ + H2O <=> N-Succinyl-L-glutamate + NADH + H+ (R05049, EC 1.2.1.71). Catalysed by succinylglutamic semialdehyde dehydrogenase: astD (NL30_09725).
(5) N-Succinyl-L-glutamate <=> L-Glutamate. N-Succinyl-L-glutamate + H2O <=> L-Glutamate + Succinate (R00411, EC 3.5.1.96). Catalysed by succinylglutamate desuccinylase: NL30_09715.

[Molybdenum cofactor biosynthesis, GTP => molybdenum cofactor (module M00880, complete in this genome)]
(1) GTP <=> (8S)-3',8-Cyclo-7,8-dihydroguanosine 5'-triphosphate. GTP + S-Adenosyl-L-methionine + Reduced acceptor <=> (8S)-3',8-Cyclo-7,8-dihydroguanosine 5'-triphosphate + 5'-Deoxyadenosine + L-Methionine + Acceptor (R09394, EC 4.1.99.22). Catalysed by GTP 3',8-cyclase: NL30_10105, NL30_14005, NL30_37910.
(2) (8S)-3',8-Cyclo-7,8-dihydroguanosine 5'-triphosphate <=> Precursor Z. (8S)-3',8-Cyclo-7,8-dihydroguanosine 5'-triphosphate + H2O <=> Precursor Z + Diphosphate (R11372, EC 4.6.1.17). Catalysed by cyclic pyranopterin monophosphate synthase: moaC (NL30_26260).
(3) Precursor Z <=> Molybdopterin. Precursor Z + 2 Thiocarboxy-[sulfur-carrier protein] <=> Molybdopterin + 2 Sulfur-carrier protein (R09395, EC 2.8.1.12). Catalysed by molybdopterin synthase catalytic subunit: NL30_13580, NL30_37915.
(4) Molybdopterin <=> Adenylated molybdopterin. ATP + Molybdopterin <=> Diphosphate + Adenylated molybdopterin (R09726, EC 2.7.7.75). Catalysed by molybdopterin adenylyltransferase: NL30_10260.
(5) Adenylated molybdopterin <=> Molybdoenzyme molybdenum cofactor. Adenylated molybdopterin + Molybdate <=> Molybdoenzyme molybdenum cofactor + AMP + H2O (R09735, EC 2.10.1.1). Catalysed by molybdopterin molybdotransferase: NL30_10115, NL30_13570, NL30_23275, NL30_37905.

[Adenine ribonucleotide biosynthesis, IMP => ADP,ATP (module M00049, complete in this genome)]
(1) IMP <=> N6-(1,2-Dicarboxyethyl)-AMP. GTP + IMP + L-Aspartate <=> GDP + Orthophosphate + N6-(1,2-Dicarboxyethyl)-AMP (R01135, EC 6.3.4.4). Catalysed by adenylosuccinate synthase: NL30_13825, NL30_33655.
(2) N6-(1,2-Dicarboxyethyl)-AMP <=> AMP. N6-(1,2-Dicarboxyethyl)-AMP <=> Fumarate + AMP (R01083, EC 4.3.2.2). Catalysed by adenylosuccinate lyase: NL30_20770.
(3) AMP <=> ADP. ATP + AMP <=> 2 ADP (R00127, EC 2.7.4.3). Catalysed by adenylate kinase: NL30_15740.
(4) ADP <=> ATP. ATP + NDP <=> ADP + Nucleoside triphosphate (R00331, EC 2.7.4.6). Catalysed by nucleoside-diphosphate kinase: NL30_13755.

[Polyamine biosynthesis, arginine => agmatine => putrescine => spermidine (module M00133, complete in this genome)]
(1) L-Arginine <=> Agmatine. L-Arginine <=> Agmatine + CO2 (R00566, EC 4.1.1.19). Catalysed by arginine decarboxylase: NL30_01710, NL30_07140, NL30_16160, NL30_30405.
(2) Agmatine <=> Putrescine. Agmatine + H2O <=> Putrescine + Urea (R01157, EC 3.5.3.11). Catalysed by agmatinase: NL30_02980, NL30_32700.
(3) New starting compound: S-Adenosyl-L-methionine <=> S-Adenosylmethioninamine. S-Adenosyl-L-methionine + H+ <=> S-Adenosylmethioninamine + CO2 (R00178, EC 4.1.1.50). Catalysed by S-adenosylmethionine decarboxylase: NL30_01845.
(4) S-Adenosylmethioninamine + Putrescine <=> Spermidine. S-Adenosylmethioninamine + Putrescine <=> 5'-Methylthioadenosine + Spermidine (R01920, EC 2.5.1.16). Catalysed by spermidine synthase: NL30_01825, NL30_20910, NL30_37390.

[CMP-KDO biosynthesis, ribulose-5P => CMP-KDO (module M00063, complete in this genome)]
(1) D-Ribulose 5-phosphate <=> D-Arabinose 5-phosphate. D-Arabinose 5-phosphate <=> D-Ribulose 5-phosphate (R01530, EC 5.3.1.13). Catalysed by arabinose-5-phosphate isomerase: NL30_27020.
(2) D-Arabinose 5-phosphate <=> 3-Deoxy-D-manno-octulosonate 8-phosphate. 3-Deoxy-D-manno-octulosonate 8-phosphate + Orthophosphate <=> Phosphoenolpyruvate + D-Arabinose 5-phosphate + H2O (R03254, EC 2.5.1.55). Catalysed by 2-dehydro-3-deoxyphosphooctonate aldolase (KDO 8-P synthase): NL30_12235.
(3) 3-Deoxy-D-manno-octulosonate 8-phosphate <=> 3-Deoxy-D-manno-octulosonate. 3-Deoxy-D-manno-octulosonate 8-phosphate + H2O <=> 3-Deoxy-D-manno-octulosonate + Orthophosphate (R03350, EC 3.1.3.45). Catalysed by 3-deoxy-D-manno-octulosonate 8-phosphate phosphatase (KDO 8-P phosphatase): NL30_27025.
(4) 3-Deoxy-D-manno-octulosonate <=> CMP-3-deoxy-D-manno-octulosonate. CTP + 3-Deoxy-D-manno-octulosonate <=> Diphosphate + CMP-3-deoxy-D-manno-octulosonate (R03351, EC 2.7.7.38). Catalysed by 3-deoxy-manno-octulosonate cytidylyltransferase (CMP-KDO synthetase): NL30_15735.

[Entner-Doudoroff pathway, glucose-6P => glyceraldehyde-3P + pyruvate (module M00008, complete in this genome)]
(1) beta-D-Glucose 6-phosphate <=> D-Glucono-1,5-lactone 6-phosphate. Reaction R02736 (NL30_10990, NL30_16815), as in step 1 of module M00004.
(2) D-Glucono-1,5-lactone 6-phosphate <=> 6-Phospho-D-gluconate. Reaction R02035 (NL30_10995, NL30_25585, NL30_29655), as in step 2 of module M00004.
(3) 6-Phospho-D-gluconate <=> 2-Dehydro-3-deoxy-6-phospho-D-gluconate. 6-Phospho-D-gluconate <=> 2-Dehydro-3-deoxy-6-phospho-D-gluconate + H2O (R02036, EC 4.2.1.12). Catalysed by phosphogluconate dehydratase: NL30_20800.
(4) 2-Dehydro-3-deoxy-6-phospho-D-gluconate <=> D-Glyceraldehyde 3-phosphate + Pyruvate (R05605, EC 4.1.2.14). Catalysed by 2-dehydro-3-deoxyphosphogluconate aldolase / (4S)-4-hydroxy-2-oxoglutarate aldolase: NL30_20795.

[Assimilatory sulfate reduction, sulfate => H2S (module M00176, complete in this genome)]
(1) Sulfate <=> Adenylyl sulfate. ATP + Sulfate <=> Diphosphate + Adenylyl sulfate (R00529, EC 2.7.7.4). Catalysed by bifunctional enzyme CysN/CysC: NL30_25600; sulfate adenylyltransferase subunit 1: NL30_30600; sulfate adenylyltransferase subunit 2: NL30_25605, NL30_30605.
(2) Adenylyl sulfate <=> 3'-Phosphoadenylyl sulfate. ATP + Adenylyl sulfate <=> ADP + 3'-Phosphoadenylyl sulfate (R00509, EC 2.7.1.25). Catalysed by adenylylsulfate kinase: NL30_11875; bifunctional enzyme CysN/CysC: NL30_25600.
(3) 3'-Phosphoadenylyl sulfate <=> Sulfite. Thioredoxin + 3'-Phosphoadenylyl sulfate <=> Thioredoxin disulfide + Sulfite + Adenosine 3',5'-bisphosphate (R02021, EC 1.8.4.8). Catalysed by phosphoadenosine phosphosulfate reductase: NL30_30610.
(4) Sulfite <=> Hydrogen sulfide. Hydrogen sulfide + 3 NADP+ + 3 H2O <=> Sulfite + 3 NADPH + 3 H+ (R00858, EC 1.8.1.2). Catalysed by sulfite reductase (NADPH) flavoprotein alpha-component: NL30_03745; sulfite reductase (NADPH) hemoprotein beta-component: NL30_03785, NL30_30620.

[Glycine cleavage system (module M00621, complete in this genome)]
(1) Glycine + Lipoylprotein <=> [Protein]-S8-aminomethyldihydrolipoyllysine + CO2 (R03425, EC 1.4.4.2). Catalysed by glycine cleavage system P protein (glycine dehydrogenase): NL30_18780.
(2) [Protein]-S8-aminomethyldihydrolipoyllysine + Tetrahydrofolate <=> Dihydrolipoylprotein + 5,10-Methylenetetrahydrofolate + Ammonia (R04125, EC 2.1.2.10). Catalysed by glycine cleavage system T protein (aminomethyltransferase): NL30_18770.
(3) Dihydrolipoylprotein <=> Lipoylprotein. Dihydrolipoylprotein + NAD+ <=> Lipoylprotein + NADH + H+ (R03815, EC 1.8.1.4). Catalysed by dihydrolipoyl dehydrogenase: NL30_00035, NL30_09465, NL30_12100.
(4) From the substrate of step 2: Glycine + Tetrahydrofolate <=> Ammonia + 5,10-Methylenetetrahydrofolate. Glycine + Tetrahydrofolate + NAD+ <=> 5,10-Methylenetetrahydrofolate + Ammonia + CO2 + NADH + H+ (R01221, EC 1.4.1.27). Catalysed by glycine cleavage system P protein (glycine dehydrogenase): NL30_18780; dihydrolipoyl dehydrogenase: NL30_00035, NL30_09465, NL30_12100; glycine cleavage system T protein (aminomethyltransferase): NL30_18770; glycine cleavage system H protein: NL30_18775.

[Catechol ortho-cleavage, catechol => 3-oxoadipate (module M00568, complete in this genome)]
(1) Catechol <=> cis,cis-Muconate. Catechol + Oxygen <=> cis,cis-Muconate (R00817, EC 1.13.11.1). Catalysed by catechol 1,2-dioxygenase: NL30_21780, NL30_37470.
(2) cis,cis-Muconate <=> (S)-5-Oxo-2,5-dihydrofuran-2-acetate (R06989, EC 5.5.1.1). Catalysed by muconate cycloisomerase: NL30_21775, NL30_37475.
(3) (S)-5-Oxo-2,5-dihydrofuran-2-acetate <=> 2-Oxo-2,3-dihydrofuran-5-acetate (R06990, EC 5.3.3.4). Catalysed by muconolactone D-isomerase: NL30_21785.
(4) 2-Oxo-2,3-dihydrofuran-5-acetate <=> 3-Oxoadipate. 2-Oxo-2,3-dihydrofuran-5-acetate + H2O <=> 3-Oxoadipate (R02991, EC 3.1.1.24). Catalysed by 3-oxoadipate enol-lactonase: NL30_25175.

[Leucine biosynthesis, 2-oxoisovalerate => 2-oxoisocaproate (module M00432, complete in this genome)]
(1) 3-Methyl-2-oxobutanoic acid + Acetyl-CoA <=> alpha-Isopropylmalate. alpha-Isopropylmalate + CoA <=> Acetyl-CoA + 3-Methyl-2-oxobutanoic acid + H2O (R01213, EC 2.3.3.13). Catalysed by 2-isopropylmalate synthase: NL30_24460, NL30_27155, NL30_29340.
(2) alpha-Isopropylmalate => (2R,3S)-3-Isopropylmalate. alpha-Isopropylmalate <=> 2-Isopropylmaleate + H2O (R03968, EC 4.2.1.33). Catalysed by 3-isopropylmalate/(R)-2-methylmalate dehydratase large subunit: NL30_07445; 3-isopropylmalate/(R)-2-methylmalate dehydratase small subunit: NL30_07435. Then: (2R,3S)-3-Isopropylmalate <=> 2-Isopropylmaleate + H2O (R04001, EC 4.2.1.33). Catalysed by 3-isopropylmalate/(R)-2-methylmalate dehydratase large subunit: NL30_07445; 3-isopropylmalate/(R)-2-methylmalate dehydratase small subunit: NL30_07435.
(3) (2R,3S)-3-Isopropylmalate <=> 4-Methyl-2-oxopentanoate. (2R,3S)-3-Isopropylmalate + NAD+ <=> (2S)-2-Isopropyl-3-oxosuccinate + NADH + H+ (R04426, EC 1.1.1.85). Catalysed by 3-isopropylmalate dehydrogenase: NL30_07430. Then: 4-Methyl-2-oxopentanoate + CO2 <=> (2S)-2-Isopropyl-3-oxosuccinate (R01652). Non-enzymatic.

[Fatty acid biosynthesis, initiation (module M00082, complete in this genome)]
(1) Acetyl-CoA <=> Malonyl-CoA. ATP + Acetyl-CoA + HCO3- <=> ADP + Orthophosphate + Malonyl-CoA (R00742, EC 6.4.1.2). Catalysed by acetyl-CoA carboxylase, biotin carboxylase subunit: NL30_21070; acetyl-CoA carboxylase carboxyl transferase subunit alpha: NL30_12400; acetyl-CoA carboxylase carboxyl transferase subunit beta: NL30_07385; acetyl-CoA carboxylase biotin carboxyl carrier protein: NL30_21065.
(2) Malonyl-CoA <=> Malonyl-[acyl-carrier protein]. Malonyl-CoA + Acyl-carrier protein <=> CoA + Malonyl-[acyl-carrier protein] (R01626, EC 2.3.1.39). Catalysed by [acyl-carrier-protein] S-malonyltransferase: NL30_09285, NL30_10045.
(3) From the substrate of step 1: Acetyl-CoA <=> Acetyl-[acyl-carrier protein]. Reaction R01624. No gene is listed for this step.
(4) Acetyl-[acyl-carrier protein] + Malonyl-[acyl-carrier protein] <=> Acetoacetyl-[acp]. Reaction R04355 (NL30_26920, NL30_10030), as in step 1 of module M00083.
- Alternative to steps 3-4: Acetyl-CoA + Malonyl-[acyl-carrier protein] <=> Acetoacetyl-[acp]. Acetyl-CoA + Malonyl-[acyl-carrier protein] <=> Acetoacetyl-[acp] + CoA + CO2 (R10707, EC 2.3.1.180). Catalysed by 3-oxoacyl-[acyl-carrier-protein] synthase III: NL30_10050, NL30_31560, NL30_35055.

[Pyrrolnitrin biosynthesis, tryptophan => pyrrolnitrin (module M00790, complete in this genome)]
(1) L-Tryptophan <=> 7-Chloro-L-tryptophan. L-Tryptophan + FADH2 + Cl- + Oxygen + H+ <=> 7-Chloro-L-tryptophan + FAD + 2 H2O (R09570, EC 1.14.19.9). Catalysed by tryptophan 7-halogenase: NL30_32800.
(2) 7-Chloro-L-tryptophan <=> Monodechloroaminopyrrolnitrin. 7-Chloro-L-tryptophan + Oxygen <=> Monodechloroaminopyrrolnitrin + CO2 + 2 H2O (R11105). Catalysed by monodechloroaminopyrrolnitrin synthase: NL30_32795.
(3) Monodechloroaminopyrrolnitrin <=> Aminopyrrolnitrin. Monodechloroaminopyrrolnitrin + FADH2 + Cl- + Oxygen + H+ <=> Aminopyrrolnitrin + FAD + 2 H2O (R11106, EC 1.14.19.-). Catalysed by tetracycline 7-halogenase / FADH2 O2-dependent halogenase: NL30_32790.
(4) Aminopyrrolnitrin <=> Pyrrolnitrin. Aminopyrrolnitrin + 2 NADPH + 2 Oxygen + 2 H+ <=> Pyrrolnitrin + 2 NADP+ + 2 H2O (R11107, EC 1.14.13.-). Catalysed by aminopyrrolnitrin oxygenase: NL30_32785.

[dTDP-L-Rha biosynthesis, Glc-1P => dTDP-L-Rha (module M00793, complete in this genome)]
(1) D-Glucose 1-phosphate <=> dTDP-glucose. dTTP + D-Glucose 1-phosphate <=> Diphosphate + dTDP-glucose (R02328, EC 2.7.7.24). Catalysed by glucose-1-phosphate thymidylyltransferase: NL30_11380.
(2) dTDP-glucose <=> dTDP-4-oxo-6-deoxy-D-glucose. dTDP-glucose <=> dTDP-4-oxo-6-deoxy-D-glucose + H2O (R06513, EC 4.2.1.46). Catalysed by dTDP-glucose 4,6-dehydratase: NL30_11385.
(3) dTDP-4-oxo-6-deoxy-D-glucose <=> dTDP-4-dehydro-beta-L-rhamnose (R06514, EC 5.1.3.13). Catalysed by dTDP-4-dehydrorhamnose 3,5-epimerase: NL30_11375.
(4) dTDP-4-dehydro-beta-L-rhamnose <=> dTDP-L-rhamnose. dTDP-L-rhamnose + NADP+ <=> dTDP-4-dehydro-beta-L-rhamnose + NADPH + H+ (R02777, EC 1.1.1.133). Catalysed by dTDP-4-dehydrorhamnose reductase: NL30_11370, NL30_34050.

[Lipoic acid biosynthesis, plants and bacteria, octanoyl-ACP => dihydrolipoyl-E2/H (module M00881, complete in this genome)]
(1) Octanoyl-[acp] <=> [Lipoyl-carrier protein E2]-N6-octanoyl-L-lysine. Octanoyl-[acp] + Lipoyl-carrier protein E2 <=> [Lipoyl-carrier protein E2]-N6-octanoyl-L-lysine + Acyl-carrier protein (R12427, EC 2.3.1.181). Catalysed by lipoyl(octanoyl) transferase: NL30_27530.
(2) [Lipoyl-carrier protein E2]-N6-octanoyl-L-lysine <=> Enzyme N6-(dihydrolipoyl)lysine. [Lipoyl-carrier protein E2]-N6-octanoyl-L-lysine + [Fe-S] cluster scaffold protein carrying a [4Fe-4S]2+ cluster + 2 S-Adenosyl-L-methionine + 2 Reduced [2Fe-2S] ferredoxin + 8 H+ <=> Enzyme N6-(dihydrolipoyl)lysine + [Fe-S] cluster scaffold protein + 2 Hydrogen sulfide + 4 Fe2+ + 2 L-Methionine + 2 5'-Deoxyadenosine + 2 Oxidized [2Fe-2S] ferredoxin (R12423, EC 2.8.1.8). Catalysed by lipoyl synthase: NL30_13650, NL30_27525.
(3) From the substrate of step 1: Octanoyl-[acp] <=> [Glycine cleavage system H]-N6-octanoyl-L-lysine. Octanoyl-[acp] + Glycine cleavage system H <=> [Glycine cleavage system H]-N6-octanoyl-L-lysine + Acyl-carrier protein (R12428, EC 2.3.1.181). Catalysed by lipoyl(octanoyl) transferase: NL30_27530.
(4) [Glycine cleavage system H]-N6-octanoyl-L-lysine <=> Dihydrolipoylprotein. [Glycine cleavage system H]-N6-octanoyl-L-lysine + [Fe-S] cluster scaffold protein carrying a [4Fe-4S]2+ cluster + 2 S-Adenosyl-L-methionine + 2 Reduced [2Fe-2S] ferredoxin + 8 H+ <=> Dihydrolipoylprotein + [Fe-S] cluster scaffold protein + 2 Hydrogen sulfide + 4 Fe2+ + 2 L-Methionine + 2 5'-Deoxyadenosine + 2 Oxidized [2Fe-2S] ferredoxin (R12424, EC 2.8.1.8). Catalysed by lipoyl synthase: NL30_13650, NL30_27525.

[Hydroxyproline degradation, trans-4-hydroxy-L-proline => 2-oxoglutarate (module M00948, complete in this genome)]
(1) Hydroxyproline <=> cis-4-Hydroxy-D-proline (R03296, EC 5.1.1.8). Catalysed by 4-hydroxyproline epimerase: NL30_06270.
(2) cis-4-Hydroxy-D-proline <=> 1-Pyrroline-4-hydroxy-2-carboxylate. cis-4-Hydroxy-D-proline + Acceptor <=> 1-Pyrroline-4-hydroxy-2-carboxylate + Reduced acceptor (R11428, EC 1.5.99.-). Catalysed by D-hydroxyproline dehydrogenase subunit beta: NL30_06265; D-hydroxyproline dehydrogenase subunit alpha: NL30_06255; D-hydroxyproline dehydrogenase subunit gamma: NL30_06260.
(3) 1-Pyrroline-4-hydroxy-2-carboxylate <=> 2,5-Dioxopentanoate. 1-Pyrroline-4-hydroxy-2-carboxylate + H2O <=> 2,5-Dioxopentanoate + Ammonia (R02280, EC 3.5.4.22). Catalysed by 1-pyrroline-4-hydroxy-2-carboxylate deaminase: NL30_06275.
(4) 2,5-Dioxopentanoate <=> 2-Oxoglutarate. 2,5-Dioxopentanoate + NADP+ + H2O <=> 2-Oxoglutarate + NADPH + H+ (R00264, EC 1.2.1.26, 1.2.1.3). Catalysed by aldehyde dehydrogenase (NAD+): NL30_14055, NL30_23590, NL30_30345, NL30_31885, NL30_32385, NL30_33230, NL30_34185, NL30_34255; 2,5-dioxopentanoate dehydrogenase: NL30_06285, NL30_16405.

[Guanine ribonucleotide degradation, GMP => Urate (module M00959, complete in this genome)]
(1) GMP <=> Guanosine. GMP + H2O <=> Guanosine + Orthophosphate (R01227, EC 3.1.3.5). Catalysed by 5'/3'-nucleotidase: NL30_13715, NL30_24180.
(2) Guanosine <=> Guanine. Guanosine + Orthophosphate <=> Guanine + alpha-D-Ribose 1-phosphate (R02147, EC 2.4.2.1). Catalysed by purine-nucleoside/S-methyl-5'-thioadenosine phosphorylase / adenosine deaminase: NL30_13870; purine/pyrimidine-nucleoside phosphorylase: NL30_03535.
(3) Guanine <=> Xanthine. Guanine + H2O <=> Xanthine + Ammonia (R01676, EC 3.5.4.3). Catalysed by guanine deaminase: NL30_10575.
(4) Xanthine <=> Urate. Reaction R02103 (NL30_27860, NL30_27865, NL30_11630, NL30_11625, NL30_04525, NL30_27870), as in step 7 of module M00958.

[UDP-MurNAc biosynthesis, anhMurNAc => UDP-MurNAc (module M00996, complete in this genome)]
(1) 1,6-Anhydro-N-acetyl-beta-muramate <=> N-Acetylmuramic acid 6-phosphate. ATP + 1,6-Anhydro-N-acetyl-beta-muramate + H2O <=> ADP + N-Acetylmuramic acid 6-phosphate (R12755, EC 2.7.1.170). Catalysed by anhydro-N-acetylmuramic acid kinase: NL30_20690.
(2) N-Acetylmuramic acid 6-phosphate <=> N-Acetylmuramate. N-Acetylmuramic acid 6-phosphate + H2O <=> N-Acetylmuramate + Orthophosphate (R11785, EC 3.1.3.105). Catalysed by N-acetyl-D-muramate 6-phosphate phosphatase: NL30_10470.
(3) N-Acetylmuramate <=> N-Acetylmuramic acid alpha-1-phosphate. N-Acetylmuramate + ATP <=> N-Acetylmuramic acid alpha-1-phosphate + ADP (R11024, EC 2.7.1.221). Catalysed by N-acetylmuramate 1-kinase: NL30_26645.
(4) N-Acetylmuramic acid alpha-1-phosphate <=> UDP-N-acetylmuramate. N-Acetylmuramic acid alpha-1-phosphate + UTP <=> UDP-N-acetylmuramate + Diphosphate (R11025, EC 2.7.7.99). Catalysed by N-acetyl-alpha-D-muramate 1-phosphate uridylyltransferase: NL30_26650.

[Serine biosynthesis, glycerate-3P => serine (module M00020, complete in this genome)]
(1) 3-Phospho-D-glycerate <=> 3-Phosphonooxypyruvate. 3-Phospho-D-glycerate + NAD+ <=> 3-Phosphonooxypyruvate + NADH + H+ (R01513, EC 1.1.1.95). Catalysed by D-3-phosphoglycerate dehydrogenase / 2-oxoglutarate reductase: NL30_03595, NL30_16775, NL30_28795.
(2) 3-Phosphonooxypyruvate <=> O-Phospho-L-serine. O-Phospho-L-serine + 2-Oxoglutarate <=> 3-Phosphonooxypyruvate + L-Glutamate (R04173, EC 2.6.1.52). Catalysed by phosphoserine aminotransferase: NL30_10445.
(3) O-Phospho-L-serine <=> L-Serine. O-Phospho-L-serine + H2O <=> L-Serine + Orthophosphate (R00582, EC 3.1.3.3). Catalysed by phosphoserine phosphatase: NL30_13945.

[Phenylalanine biosynthesis, chorismate => phenylpyruvate => phenylalanine (module M00024, complete in this genome)]
(1) Chorismate <=> Prephenate (R01715, EC 5.4.99.5). Catalysed by chorismate mutase: NL30_10645; chorismate mutase / prephenate dehydratase: NL30_10440.
(2) Prephenate <=> Phenylpyruvate. Prephenate <=> Phenylpyruvate + H2O + CO2 (R01373, EC 4.2.1.51, 4.2.1.91). Catalysed by cyclohexadienyl dehydratase: NL30_18970; chorismate mutase / prephenate dehydratase: NL30_10440.
(3) Phenylpyruvate <=> L-Phenylalanine. L-Phenylalanine + 2-Oxoglutarate <=> Phenylpyruvate + L-Glutamate (R00694, EC 2.6.1.57, 2.6.1.9). Catalysed by histidinol-phosphate aminotransferase: NL30_19940, NL30_27120, NL30_34725; aromatic-amino-acid transaminase: NL30_05210, NL30_25420, NL30_25735.

[Proline biosynthesis, glutamate => proline (module M00015, complete in this genome)]
(1) L-Glutamate <=> L-Glutamyl 5-phosphate. ATP + L-Glutamate <=> ADP + L-Glutamyl 5-phosphate (R00239, EC 2.7.2.11). Catalysed by glutamate 5-kinase: NL30_21160.
(2) L-Glutamyl 5-phosphate <=> L-Glutamate 5-semialdehyde. L-Glutamate 5-semialdehyde + Orthophosphate + NADP+ <=> L-Glutamyl 5-phosphate + NADPH + H+ (R03313, EC 1.2.1.41). Catalysed by glutamate-5-semialdehyde dehydrogenase: NL30_20815.
(3) L-Glutamate 5-semialdehyde <=> (S)-1-Pyrroline-5-carboxylate. L-Glutamate 5-semialdehyde <=> (S)-1-Pyrroline-5-carboxylate + H2O (R03314). Non-enzymatic.
(4) (S)-1-Pyrroline-5-carboxylate <=> L-Proline. L-Proline + NADP+ <=> (S)-1-Pyrroline-5-carboxylate + NADPH + H+ (R01251, EC 1.5.1.2). Catalysed by pyrroline-5-carboxylate reductase: NL30_12060.

[Acylglycerol degradation (module M00098, complete in this genome)]
(1) Triacylglycerol <=> 1,2-Diacyl-sn-glycerol. Triacylglycerol + H2O <=> 1,2-Diacyl-sn-glycerol + Fatty acid (R02250, EC 3.1.1.3). Catalysed by triacylglycerol lipase: NL30_07625.
(2) 1,2-Diacyl-sn-glycerol <=> 1-Acylglycerol. 1,2-Diacyl-sn-glycerol + H2O <=> 1-Acylglycerol + Fatty acid (R02687, EC 3.1.1.3). Catalysed by triacylglycerol lipase: NL30_07625.
(3) 1-Acylglycerol <=> Glycerol. 1-Acylglycerol + H2O <=> Glycerol + Fatty acid (R01351, EC 3.1.1.23). Catalysed by acylglycerol lipase: NL30_10365.

[UDP-Glc biosynthesis, Glc => UDP-Glc (module M00549, complete in this genome)]
(1) alpha-D-Glucose <=> alpha-D-Glucose 6-phosphate. Reaction R01786 (NL30_11000), as in step 1 of module M00001.
(2) alpha-D-Glucose 6-phosphate <=> D-Glucose 1-phosphate. D-Glucose 1-phosphate <=> alpha-D-Glucose 6-phosphate (R00959, EC 5.4.2.2). Catalysed by phosphomannomutase / phosphoglucomutase: NL30_11280.
(3) D-Glucose 1-phosphate <=> UDP-glucose. UTP + D-Glucose 1-phosphate <=> Diphosphate + UDP-glucose (R00289, EC 2.7.7.9). Catalysed by UTP--glucose-1-phosphate uridylyltransferase: NL30_07315, NL30_08500.

[Betaine biosynthesis, choline => betaine (module M00555, complete in this genome)]
(1) Choline <=> Betaine aldehyde. Choline + Acceptor <=> Betaine aldehyde + Reduced acceptor (R01025, EC 1.1.99.1). Catalysed by choline dehydrogenase: NL30_00800.
(2) Betaine aldehyde <=> Betaine. Betaine aldehyde + NAD+ + H2O <=> Betaine + NADH + 2 H+ (R02565, EC 1.2.1.8). Catalysed by betaine-aldehyde dehydrogenase: NL30_00805, NL30_23865. Alternatively: Betaine aldehyde + NADP+ + H2O <=> Betaine + NADPH + 2 H+ (R02566, EC 1.2.1.8). Catalysed by betaine-aldehyde dehydrogenase: NL30_00805, NL30_23865.

[Dissimilatory nitrate reduction, nitrate => ammonia (module M00530, complete in this genome)]
(1) Nitrate <=> Nitrite. Nitrite + Acceptor + H2O <=> Nitrate + Reduced acceptor (R00798, EC 1.7.99.-). Catalysed by nitrate reductase / nitrite oxidoreductase, alpha subunit: narZ (NL30_31060); nitrate reductase / nitrite oxidoreductase, beta subunit: narH (NL30_31055); nitrate reductase gamma subunit: NL30_31045. Alternatively: Nitrate + Hydroquinone <=> Nitrite + Quinone + H2O (R09497, EC 1.7.5.1). Catalysed by nitrate reductase / nitrite oxidoreductase, alpha subunit: narZ; nitrate reductase / nitrite oxidoreductase, beta subunit: narH; nitrate reductase gamma subunit: NL30_31045.
(2) Nitrite <=> Ammonia. Ammonia + 3 NAD+ + 2 H2O <=> Nitrite + 3 NADH + 3 H+ (R00787, EC 1.7.1.15). Catalysed by nitrite reductase (NADH) large subunit: NL30_03735; nitrite reductase (NADH) small subunit: NL30_03740.

[Phosphatidylcholine (PC) biosynthesis, PE => PC (module M00091, complete in this genome)]
(1) Phosphatidylethanolamine <=> Phosphatidyl-N-methylethanolamine. S-Adenosyl-L-methionine + Phosphatidylethanolamine <=> S-Adenosyl-L-homocysteine + Phosphatidyl-N-methylethanolamine (R02056, EC 2.1.1.17). Catalysed by phosphatidylethanolamine/phosphatidyl-N-methylethanolamine N-methyltransferase: NL30_24035.
(2) Phosphatidyl-N-methylethanolamine <=> Phosphatidyl-N-dimethylethanolamine. S-Adenosyl-L-methionine + Phosphatidyl-N-methylethanolamine <=> S-Adenosyl-L-homocysteine + Phosphatidyl-N-dimethylethanolamine (R03424, EC 2.1.1.71). Catalysed by phosphatidylethanolamine/phosphatidyl-N-methylethanolamine N-methyltransferase: NL30_24035.
(3) Phosphatidyl-N-dimethylethanolamine <=> Phosphatidylcholine. S-Adenosyl-L-methionine + Phosphatidyl-N-dimethylethanolamine <=> S-Adenosyl-L-homocysteine + Phosphatidylcholine (R01320, EC 2.1.1.71). Catalysed by phosphatidylethanolamine/phosphatidyl-N-methylethanolamine N-methyltransferase: NL30_24035.
